Model Exported from COBRA Toolbox (emilpaulitz/PCM): MetaCyc:L-serine biosynthesis I
Organism: an organism or community that the file does not name
3 reactions and 6 genes.

1. O-phospho-L-serine phosphohydrolase, EC 3.1.3.3
   H2O, water + O-Phosphoserine => Orthophosphate + Serine  (chloroplast)
   Genes: LOC101264434

2. 3-Phospho-D-glycerate:NAD+ 2-oxidoreductase, EC 1.1.1.95
   Nicotinamide adenine dinucleotide + 3-Phosphoglycerate <=> Nicotinamide adenine dinucleotide - reduced + H+, proton + 3-Phosphohydroxypyruvate  (chloroplast)
   Genes: LOC101246616 or LOC101254848 or lcl_NC_015440.3_prot_XP_004236276.1_2329 or lcl_NC_015447.3_prot_XP_004248761.1_1099

3. 3-Phosphoserine:2-oxoglutarate aminotransferase, EC 2.6.1.52
   alpha-Ketoglutarate, 2-Oxoglutarate + O-Phosphoserine <=> Glutamate + 3-Phosphohydroxypyruvate  (chloroplast)
   Genes: LOC101254553